# Cardiolipin Biosynthesis CL(a-13:0/i-12:0/i-18:0/i-13:0)[rac] (SMP0375704)

Organism: Homo sapiens
Category: Metabolite Pathway / Metabolic

## Description
Cardiolipin (CL) is an important component of the inner mitochondrial membrane where it constitutes about 20% of the total lipid composition. It is essential for the optimal function of numerous enzymes that are involved in mitochondrial energy metabolism (Wikipedia). Cardiolipin biosynthesis occurs mainly in the mitochondria, but there also exists an alternative synthesis route for CDP-diacylglycerol that takes place in the endoplasmic reticulum. This second route may supplement this pathway. All membrane-localized enzymes are coloured dark green in the image. First, dihydroxyacetone phosphate (or glycerone phosphate) from glycolysis is used by the cytosolic enzyme glycerol-3-phosphate dehydrogenase [NAD(+)] to synthesize sn-glycerol 3-phosphate. Second, the mitochondrial outer membrane enzyme glycerol-3-phosphate acyltransferase esterifies an acyl-group to the sn-1 position of sn-glycerol 3-phosphate to form 1-acyl-sn-glycerol 3-phosphate (lysophosphatidic acid or LPA). Third, the enzyme 1-acyl-sn-glycerol-3-phosphate acyltransferase converts LPA into phosphatidic acid (PA or 1,2-diacyl-sn-glycerol 3-phosphate) by esterifying an acyl-group to the sn-2 position of the glycerol backbone. PA is then transferred to the inner mitochondrial membrane to continue cardiolipin synthesis. Fourth, magnesium-dependent phosphatidate cytidylyltransferase catalyzes the conversion of PA into CDP-diacylglycerol. Fifth, CDP-diacylglycerol--glycerol-3-phosphate 3-phosphatidyltransferase synthesizes phosphatidylglycerophosphate (PGP). Sixth, phosphatidylglycerophosphatase and protein-tyrosine phosphatase dephosphorylates PGP to form phosphatidylglycerol (PG). Last, cardiolipin synthase catalyzes the synthesis of cardiolipin by transferring a phosphatidyl group from a second CDP-diacylglycerol to PG. It requires a divalent metal cation cofactor.

## Reactions among these elements
1. Dihydroxyacetone phosphate + NADH => Glycerol 3-phosphate + NAD; catalyst: Glycerol-3-phosphate dehydrogenase [NAD(+)], cytoplasmic (GPD1)
2. Anteisotridecanoyl-CoA + Glycerol 3-phosphate => Coenzyme A + LysoPA(a-13:0/0:0); catalyst: Glycerol-3-phosphate acyltransferase (GPAM)
3. LysoPA(a-13:0/0:0) + Isododecanoyl-CoA => PA(a-13:0/i-12:0) + Coenzyme A; catalyst: 1-Acyl-sn-glycerol-3-phosphate acyltransferase epsilon (AGPAT5)
4. Cytidine triphosphate + PA(a-13:0/i-12:0) => Pyrophosphate + CDP-DG(a-13:0/i-12:0); catalyst: Phosphatidate cytidylyltransferase 2 (CDS2)
5. CDP-DG(a-13:0/i-12:0) + Glycerol 3-phosphate => PGP(a-13:0/i-12:0) + Cytidine monophosphate; catalyst: CDP-diacylglycerol--glycerol-3-phosphate 3-phosphatidyltransferase, mitochondrial (PGS1)

## Proteins
Glycerol-3-phosphate dehydrogenase [NAD(+)], cytoplasmic (GPD1, P21695); 1-Acyl-sn-glycerol-3-phosphate acyltransferase epsilon (AGPAT5, Q9NUQ2); Phosphatidate cytidylyltransferase 2 (CDS2, O95674); CDP-diacylglycerol--glycerol-3-phosphate 3-phosphatidyltransferase, mitochondrial (PGS1, Q32NB8); Phosphatidylglycerophosphatase and protein-tyrosine phosphatase 1 (PTPMT1, Q8WUK0); Cardiolipin synthase (CRLS1, Q9UJA2); Glycerol-3-phosphate acyltransferase

## Genes in the diagram
GPAM

## Metabolites
Anteisotridecanoyl-CoA; CDP-DG(a-13:0/i-12:0); CDP-DG(i-18:0/i-13:0); Coenzyme A; Cytidine monophosphate; Cytidine triphosphate; Dihydroxyacetone phosphate; Glycerol 3-phosphate; Hydrogen Ion; Isododecanoyl-CoA; LysoPA(a-13:0/0:0); NAD; NADH; PA(a-13:0/i-12:0); PG(16:0/16:0); PGP(a-13:0/i-12:0); Phosphate; Pyrophosphate; Water

## References
PMID 16678169, PMID 21173190, PMID 22409430, PMID 18238778, PMID 16460752, PMID 24549054, PMID 7772607, PMID 14702039, PMID 17974005